Model Exported from COBRA Toolbox (duartetorreserick/Genome-scale_metabolic_reconstruction): superpathway of phospholipid biosynthesis II (plants)
Organism: an organism or community that the file does not name
12 reactions and 8 genes.
The model file names no subsystems; reactions are grouped by the subsystem or pathway that their identifiers have in BiGG, VMH, KEGG or MetaCyc, so a group may be only a fragment of its pathway.

1. S-Adenosyl-L-methionine:methylethanolamine phosphate, EC 2.1.1.103
   S-adenosyl-L-methionine + N-methylethanolamine phosphate -> S-adenosyl-L-homocysteine + H+ + N-dimethylethanolamine phosphate  (cytosol)

2. S-Adenosyl-L-methionine:phosphodimethylethanolamine, EC 2.1.1.103
   S-adenosyl-L-methionine + N-dimethylethanolamine phosphate -> S-adenosyl-L-homocysteine + H+ + phosphocholine  (cytosol)

3. RXN4FS-3, EC 2.7.7.-
   H+ + N-dimethylethanolamine phosphate + CTP -> diphosphate + CDP-N-dimethylethanolamine  (cytosol)

4. RXN4FS-4, EC 2.7.8.-
   a 1,2-diacyl-sn-glycerol + CDP-N-dimethylethanolamine -> H+ + CMP + a phosphatidyl-N-dimethylethanolamine  (cytosol)

5. phosphatidyl-N-dimethylethanolamine N-methyltransferase, EC 2.1.1.71
   S-adenosyl-L-methionine + a phosphatidyl-N-dimethylethanolamine -> S-adenosyl-L-homocysteine + H+ + a phosphatidylcholine  (cytosol)

6. 2.7.7.57-RXN
   H+ + N-methylethanolamine phosphate + CTP -> diphosphate + CDP-N-methylethanolamine  (cytosol)

7. RXN4FS-1, EC 2.7.8.-
   a 1,2-diacyl-sn-glycerol + CDP-N-methylethanolamine -> H+ + CMP + a phosphatidyl-N-methylethanolamine  (cytosol)

8. ATP:choline phosphotransferase, EC 2.7.1.32
   ATP + choline -> H+ + phosphocholine + ADP  (cytosol)
   Genes: G_PHVUL.005G017000 [PHVUL.005G017000] or G_PHVUL.004G089000 [PHVUL.004G089000] or G_PHVUL.007G083800 [PHVUL.007G083800]

9. L-1-phosphatidylethanolamine:L-serine phosphatidyltransferase, EC 2.7.8.29
   a phosphatidylethanolamine + L-serine -> ethanolamine + a phosphatidylserine  (cytosol)

10. ATP:ethanolamine O-phosphotransferase, EC 2.7.1.82
   ATP + ethanolamine -> H+ + ADP + O-phosphoethanolamine  (cytosol)
   Genes: G_PHVUL.009G197300 [PHVUL.009G197300] or G_PHVUL.005G017000 [PHVUL.005G017000] or G_PHVUL.011G197100 [PHVUL.011G197100] or G_PHVUL.004G089000 [PHVUL.004G089000] or G_PHVUL.007G083800 [PHVUL.007G083800]

11. RXN-5641, EC 4.1.1.-
   H+ + L-serine -> CO2 + ethanolamine  (cytosol)

12. CDPcholine:1,2-diacylglycerol cholinephosphotransferase, EC 2.7.8.2
   a 1,2-diacyl-sn-glycerol + CDP-choline -> H+ + a phosphatidylcholine + CMP  (cytosol)
   Genes: G_PHVUL.010G156400 [PHVUL.010G156400] or G_PHVUL.003G044000 [PHVUL.003G044000] or G_PHVUL.001G209800 [PHVUL.001G209800]